# Cardiolipin Biosynthesis CL(22:5(4Z,7Z,10Z,13Z,16Z)/22:5(4Z,7Z,10Z,13Z,16Z)/14:0/22:5(4Z,7Z,10Z,13Z,16Z)) (SMP0254083)

Organism: Homo sapiens
Category: Metabolite Pathway / Metabolic

## Summary
Cardiolipin (CL) is an important component of the inner mitochondrial membrane where it constitutes about 20% of the total lipid composition. It is essential for the optimal function of numerous enzymes that are involved in mitochondrial energy metabolism (Wikipedia). Cardiolipin biosynthesis occurs mainly in the mitochondria, but there also exists an alternative synthesis route for CDP-diacylglycerol that takes place in the endoplasmic reticulum. This second route may supplement this pathway. All membrane-localized enzymes are coloured dark green in the image. First, dihydroxyacetone phosphate (or glycerone phosphate) from glycolysis is used by the cytosolic enzyme glycerol-3-phosphate dehydrogenase [NAD(+)] to synthesize sn-glycerol 3-phosphate. Second, the mitochondrial outer membrane enzyme glycerol-3-phosphate acyltransferase esterifies an acyl-group to the sn-1 position of sn-glycerol 3-phosphate to form 1-acyl-sn-glycerol 3-phosphate (lysophosphatidic acid or LPA). Third, the enzyme 1-acyl-sn-glycerol-3-phosphate acyltransferase converts LPA into phosphatidic acid (PA or 1,2-diacyl-sn-glycerol 3-phosphate) by esterifying an acyl-group to the sn-2 position of the glycerol backbone. PA is then transferred to the inner mitochondrial membrane to continue cardiolipin synthesis. Fourth, magnesium-dependent phosphatidate cytidylyltransferase catalyzes the conversion of PA into CDP-diacylglycerol. Fifth, CDP-diacylglycerol--glycerol-3-phosphate 3-phosphatidyltransferase synthesizes phosphatidylglycerophosphate (PGP). Sixth, phosphatidylglycerophosphatase and protein-tyrosine phosphatase dephosphorylates PGP to form phosphatidylglycerol (PG). Last, cardiolipin synthase catalyzes the synthesis of cardiolipin by transferring a phosphatidyl group from a second CDP-diacylglycerol to PG. It requires a divalent metal cation cofactor.

## References
PMID 16678169, PMID 21173190, PMID 22409430, PMID 18238778, PMID 24549054, PMID 7772607, PMID 14702039, PMID 17974005